1496.1556.PATRIC.KEGGprot.bhi (csbl/cdifficile_diet_interactions): Exchange and demand reactions
Organism: an organism or community that the file does not name
48 reactions.

Boundary reactions, extracellular, both ways: PAN; Nitrite; Phosphate; Ca2+; Co2+; L-Tyrosine; K+; L-Lysine; L-Valine; BIOT; L-Arginine; Sucrose; Folate; Nicotinamide; L-Phenylalanine; Trithionate; Na+; L-Tryptophan; L-Leucine; Cytosine; Riboflavin; Mn2+; L-Glutamate; Nitrate; HYXN; L-Proline; Mg; L-Methionine; Cl-; Fe2+; Sulfite; L-Isoleucine; L-Histidine; Pyridoxol; H+; D-mannose-6-phosphate; H2O; Menaquinol 8; L-Alanine; L-Asparagine; L-Aspartate; L-Cysteine; L-Glutamine; Glycine; L-Serine; L-Threonine; D-Glucose.

Boundary reactions, cytosol, leaves the system: Biomass.